# Cardiolipin Biosynthesis CL(10:0/15:0/17:0/22:0) (SMP0599716)

Organism: Rattus norvegicus
Category: Metabolite Pathway / Metabolic
Propagated by homology from SMP0177856

## Description
Cardiolipin (CL) is an important component of the inner mitochondrial membrane where it constitutes about 20% of the total lipid composition. It is essential for the optimal function of numerous enzymes that are involved in mitochondrial energy metabolism (Wikipedia). Cardiolipin biosynthesis occurs mainly in the mitochondria, but there also exists an alternative synthesis route for CDP-diacylglycerol that takes place in the endoplasmic reticulum. This second route may supplement this pathway. All membrane-localized enzymes are coloured dark green in the image. First, dihydroxyacetone phosphate (or glycerone phosphate) from glycolysis is used by the cytosolic enzyme glycerol-3-phosphate dehydrogenase [NAD(+)] to synthesize sn-glycerol 3-phosphate. Second, the mitochondrial outer membrane enzyme glycerol-3-phosphate acyltransferase esterifies an acyl-group to the sn-1 position of sn-glycerol 3-phosphate to form 1-acyl-sn-glycerol 3-phosphate (lysophosphatidic acid or LPA). Third, the enzyme 1-acyl-sn-glycerol-3-phosphate acyltransferase converts LPA into phosphatidic acid (PA or 1,2-diacyl-sn-glycerol 3-phosphate) by esterifying an acyl-group to the sn-2 position of the glycerol backbone. PA is then transferred to the inner mitochondrial membrane to continue cardiolipin synthesis. Fourth, magnesium-dependent phosphatidate cytidylyltransferase catalyzes the conversion of PA into CDP-diacylglycerol. Fifth, CDP-diacylglycerol--glycerol-3-phosphate 3-phosphatidyltransferase synthesizes phosphatidylglycerophosphate (PGP). Sixth, phosphatidylglycerophosphatase and protein-tyrosine phosphatase dephosphorylates PGP to form phosphatidylglycerol (PG). Last, cardiolipin synthase catalyzes the synthesis of cardiolipin by transferring a phosphatidyl group from a second CDP-diacylglycerol to PG. It requires a divalent metal cation cofactor.

## References
PMID 15057822, PMID 22673903, PMID 15489334, PMID 15632090